One subsystem of AGORA2 Helicobacter pylori OK310, a genome-scale metabolic model of Helicobacter pylori OK310, version 2.01: 7 reactions and 7 genes.
Reactions are grouped by the subsystem they have in other AGORA2 strains.

- ADP [cytoplasm] + 4 H+ [periplasm] + phosphate [cytoplasm] => ATP [cytoplasm] + H2O [cytoplasm] + 3 H+ [cytoplasm]. ATP synthase (four protons for one ATP), periplasmatic, no gene assigned.
- 2 Ferrocytochrome C + 2 H+ + 0.5 O2 => 2 Ferricytochrome c + H2O in the cytoplasm. cytochrome-c oxidase (2 protons) (EC 1.9.3.1), encoded by HPOK310_RS00785 or HPOK310_RS00780 or HPOK310_RS00775 or HPOK310_RS00770.
- 4 H+ [cytoplasm] + Menaquinol 8 [cytoplasm] + 0.5 O2 [cytoplasm] => H2O [cytoplasm] + 4 H+ [periplasm] + Menaquinone 8 [cytoplasm]. Cytochrome oxidase, proton pump (Menaquinol), periplasmatic, no gene assigned.
- 2 Fe2+ + H+ + NAD+ <=> 2 Fe3+ + NADH in the cytoplasm. Fe2 NAD oxidoreductase, encoded by HPOK310_RS01260.
- H+ + NADH + Riboflavin => NAD+ + Reduced riboflavin in the cytoplasm. flavin reductase (NAD) (EC 1.5.1.36, 1.5.1.41), encoded by HPOK310_RS03850.
- 4.5 H+ [cytoplasm] + NADH [cytoplasm] + Ubiquinone-8 [cytoplasm] => 3.5 H+ [periplasm] + NAD+ [cytoplasm] + Ubiquinol-8 [cytoplasm]. NADH dehydrogenase (ubiquinone-8 & 3.5 protons), periplasmatic, no gene assigned.
- Glycerol 3-phosphate + Chinone <=> Dihydroxyacetone phosphate + Hydroquinone in the cytoplasm. sn-glycerol 3-phosphate:quinone oxidoreductase, encoded by WP_015429184.1.

Genes: HPOK310_RS00785, HPOK310_RS00780, HPOK310_RS00775, HPOK310_RS00770, HPOK310_RS01260, HPOK310_RS03850, WP_015429184.1

Subsystem: Respiration